v4.1.2 (JBiaggi/GECKO): Reactions with no subsystem (part 5 of 10)
Organism: Yarrowia lipolytica
2514 reactions and 838 genes.

reaction | equation | compartment | EC | gene rule | PMID
spermidine transport (reversible) | 2.85327 prot_Q6CGW3 [cytoplasm] + H+ [cytoplasm] + spermidine [vacuole] → H+ [vacuole] + spermidine [cytoplasm] | several | - | YALI0A15576g | 11171066
spermidine transport | 25.859 prot_Q6C2K7 [cytoplasm] + H+ [vacuole] + spermidine [cytoplasm] → H+ [cytoplasm] + spermidine [vacuole] | several | - | YALI0F07062g | 11171066
spermidine transport (reversible) | 25.859 prot_Q6C2K7 [cytoplasm] + H+ [cytoplasm] + spermidine [vacuole] → H+ [vacuole] + spermidine [cytoplasm] | several | - | YALI0F07062g | 11171066
usage_prot_Q6C137 | prot_pool → prot_Q6C137 | cytoplasm | - | YALI0F19536g | -
usage_prot_Q6C138 | prot_pool → prot_Q6C138 | cytoplasm | - | YALI0F19514g | -
1-acyl-sn-gylcerol-3-phosphate acyltransferase | acyl-CoA [endoplasmic reticulum membrane] + 1-acyl-sn-glycerol 3-phosphate [endoplasmic reticulum membrane] + 0.48651 prot_Q6C138 [cytoplasm] → phosphatidate [endoplasmic reticulum membrane] + coenzyme A [endoplasmic reticulum membrane] | several | 2.3.1.51 | YALI0F19514g | -
usage_prot_Q6C140 | prot_pool → prot_Q6C140 | cytoplasm | - | YALI0F19470g | -
usage_prot_Q6C141 | prot_pool → prot_Q6C141 | cytoplasm | - | YALI0F19448g | -
usage_prot_Q6C152 | prot_pool → prot_Q6C152 | cytoplasm | - | YALI0F19184g | -
usage_prot_Q6C158 | prot_pool → prot_Q6C158 | cytoplasm | - | YALI0F19052g | -
usage_prot_Q6C177 | prot_pool → prot_Q6C177 | cytoplasm | - | YALI0F18590g | -
usage_prot_Q6C181 | prot_pool → prot_Q6C181 | cytoplasm | - | YALI0F18502g | -
usage_prot_Q6C194 | prot_pool → prot_Q6C194 | cytoplasm | - | YALI0F18216g | -
yUMP synthetase | 1.59524 prot_Q6C194 + ribose-5-phosphate + uracil → H2O + pseudouridine 5'-phosphate | cytoplasm | 5.4.99.-, 5.4.99.25, 5.4.99.44, 5.4.99.45 | YALI0F18216g | -
yUMP synthetase (reversible) | 22.8505 prot_Q6CC39 + H2O + pseudouridine 5'-phosphate → ribose-5-phosphate + uracil | cytoplasm | 5.4.99.-, 5.4.99.25, 5.4.99.44, 5.4.99.45 | YALI0C12749g | -
yUMP synthetase | 22.8505 prot_Q6CC39 + ribose-5-phosphate + uracil → H2O + pseudouridine 5'-phosphate | cytoplasm | 5.4.99.-, 5.4.99.25, 5.4.99.44, 5.4.99.45 | YALI0C12749g | -
yUMP synthetase (reversible) | 17.5641 prot_Q6C7U6 + H2O + pseudouridine 5'-phosphate → ribose-5-phosphate + uracil | cytoplasm | 5.4.99.-, 5.4.99.25, 5.4.99.44, 5.4.99.45 | YALI0D25234g | -
yUMP synthetase | 17.5641 prot_Q6C7U6 + ribose-5-phosphate + uracil → H2O + pseudouridine 5'-phosphate | cytoplasm | 5.4.99.-, 5.4.99.25, 5.4.99.44, 5.4.99.45 | YALI0D25234g | -
yUMP synthetase (reversible) | 22.6893 prot_Q6C194 + H2O + pseudouridine 5'-phosphate → ribose-5-phosphate + uracil | cytoplasm | 5.4.99.-, 5.4.99.25, 5.4.99.44, 5.4.99.45 | YALI0F18216g | -
usage_prot_Q6C1A3 | prot_pool → prot_Q6C1A3 | cytoplasm | - | YALI0F17996g | -
episterol transport | 20.4185 prot_Q6C1A3 [cytoplasm] + episterol [extracellular] → episterol [cytoplasm] | several | - | YALI0F17996g | 12077145
episterol transport (reversible) | 13.3985 prot_Q6C5V9 [cytoplasm] + episterol [cytoplasm] → episterol [extracellular] | several | - | YALI0E14729g | 12077145
episterol transport | 13.3985 prot_Q6C5V9 [cytoplasm] + episterol [extracellular] → episterol [cytoplasm] | several | - | YALI0E14729g | 12077145
episterol transport (reversible) | 20.4185 prot_Q6C1A3 [cytoplasm] + episterol [cytoplasm] → episterol [extracellular] | several | - | YALI0F17996g | 12077145
episterol transport | 52.6036 prot_Q6C7S1 [cytoplasm] + episterol [extracellular] → episterol [cytoplasm] | several | - | YALI0D25828g | 12077145
episterol transport (reversible) | 52.6036 prot_Q6C7S1 [cytoplasm] + episterol [cytoplasm] → episterol [extracellular] | several | - | YALI0D25828g | 12077145
episterol transport | 12.501 prot_Q6CFY4 [cytoplasm] + episterol [extracellular] → episterol [cytoplasm] | several | - | YALI0B02544g | 12077145
episterol transport (reversible) | 12.501 prot_Q6CFY4 [cytoplasm] + episterol [cytoplasm] → episterol [extracellular] | several | - | YALI0B02544g | 12077145
episterol transport | 14.9706 prot_Q6CBB8 [cytoplasm] + episterol [extracellular] → episterol [cytoplasm] | several | - | YALI0C20265g | 12077145
episterol transport (reversible) | 14.9706 prot_Q6CBB8 [cytoplasm] + episterol [cytoplasm] → episterol [extracellular] | several | - | YALI0C20265g | 12077145
episterol transport | 9.3931 prot_Q6CET9 [cytoplasm] + episterol [extracellular] → episterol [cytoplasm] | several | - | YALI0B12980g | 12077145
episterol transport (reversible) | 9.3931 prot_Q6CET9 [cytoplasm] + episterol [cytoplasm] → episterol [extracellular] | several | - | YALI0B12980g | 12077145
episterol transport, cytoplasm-ER membrane | episterol [cytoplasm] → episterol [endoplasmic reticulum membrane] | several | - | - | -
episterol transport, cytoplasm-ER membrane (reversible) | episterol [endoplasmic reticulum membrane] → episterol [cytoplasm] | several | - | - | -
episterol transport, ER membrane-lipid particle | episterol [endoplasmic reticulum membrane] → episterol [lipid particle] | several | - | - | -
episterol transport, ER membrane-lipid particle (reversible) | episterol [lipid particle] → episterol [endoplasmic reticulum membrane] | several | - | - | -
ergosterol transport | 64.8994 prot_Q6C1A3 [cytoplasm] + ergosterol [extracellular] → ergosterol [cytoplasm] | several | - | YALI0F17996g | 12077145
UDP-glucose:ergosterol glucosyltransferase | 0.0681452 prot_Q6C8M8 + ergosterol + UDP-D-glucose → ergosterol 3-beta-D-glucoside + H+ + UDP | cytoplasm | 2.4.1.173 | YALI0D18403g | 10224056
ergosterol transport (reversible) | 38.3343 prot_Q6C5V9 [cytoplasm] + ergosterol [cytoplasm] → ergosterol [extracellular] | several | - | YALI0E14729g | 12077145
ergosterol transport | 38.3343 prot_Q6C5V9 [cytoplasm] + ergosterol [extracellular] → ergosterol [cytoplasm] | several | - | YALI0E14729g | 12077145
ergosterol transport (reversible) | 64.8994 prot_Q6C1A3 [cytoplasm] + ergosterol [cytoplasm] → ergosterol [extracellular] | several | - | YALI0F17996g | 12077145
ergosterol transport | 55.4833 prot_Q6C7S1 [cytoplasm] + ergosterol [extracellular] → ergosterol [cytoplasm] | several | - | YALI0D25828g | 12077145
ergosterol transport (reversible) | 55.4833 prot_Q6C7S1 [cytoplasm] + ergosterol [cytoplasm] → ergosterol [extracellular] | several | - | YALI0D25828g | 12077145
ergosterol transport | 38.8215 prot_Q6CFY4 [cytoplasm] + ergosterol [extracellular] → ergosterol [cytoplasm] | several | - | YALI0B02544g | 12077145
ergosterol transport (reversible) | 38.8215 prot_Q6CFY4 [cytoplasm] + ergosterol [cytoplasm] → ergosterol [extracellular] | several | - | YALI0B02544g | 12077145
ergosterol transport | 46.3298 prot_Q6CBB8 [cytoplasm] + ergosterol [extracellular] → ergosterol [cytoplasm] | several | - | YALI0C20265g | 12077145
ergosterol transport (reversible) | 46.3298 prot_Q6CBB8 [cytoplasm] + ergosterol [cytoplasm] → ergosterol [extracellular] | several | - | YALI0C20265g | 12077145
ergosterol transport | 33.8846 prot_Q6CET9 [cytoplasm] + ergosterol [extracellular] → ergosterol [cytoplasm] | several | - | YALI0B12980g | 12077145
ergosterol transport (reversible) | 33.8846 prot_Q6CET9 [cytoplasm] + ergosterol [cytoplasm] → ergosterol [extracellular] | several | - | YALI0B12980g | 12077145
ergosterol transport (reversible) | ergosterol [cytoplasm] → ergosterol [endoplasmic reticulum] | several | - | - | -
ergosterol transport | ergosterol [endoplasmic reticulum] → ergosterol [cytoplasm] | several | - | - | -
ergosterol transport | ergosterol [cytoplasm] → ergosterol [lipid particle] | several | - | - | -
ergosterol transport (reversible) | ergosterol [lipid particle] → ergosterol [cytoplasm] | several | - | - | -
ergosterol transport | ergosterol [cytoplasm] → ergosterol [cell envelope] | several | - | - | -
ergosterol transport (reversible) | ergosterol [cell envelope] → ergosterol [cytoplasm] | several | - | - | -
ergosterol transport, cytoplasm-ER membrane | ergosterol [cytoplasm] → ergosterol [endoplasmic reticulum membrane] | several | - | - | -
ergosterol transport, cytoplasm-ER membrane (reversible) | ergosterol [endoplasmic reticulum membrane] → ergosterol [cytoplasm] | several | - | - | -
ergosterol transport, ER-ER membrane (reversible) | ergosterol [endoplasmic reticulum membrane] → ergosterol [endoplasmic reticulum] | several | - | - | -
ergosterol transport, ER-ER membrane | ergosterol [endoplasmic reticulum] → ergosterol [endoplasmic reticulum membrane] | several | - | - | -
fecosterol transport | 114.266 prot_Q6C1A3 [cytoplasm] + fecosterol [extracellular] → fecosterol [cytoplasm] | several | - | YALI0F17996g | 12077145
fecosterol transport (reversible) | 64.7675 prot_Q6CFY4 [cytoplasm] + fecosterol [cytoplasm] → fecosterol [extracellular] | several | - | YALI0B02544g | 12077145
fecosterol transport | 64.7675 prot_Q6CFY4 [cytoplasm] + fecosterol [extracellular] → fecosterol [cytoplasm] | several | - | YALI0B02544g | 12077145
fecosterol transport (reversible) | 114.266 prot_Q6C1A3 [cytoplasm] + fecosterol [cytoplasm] → fecosterol [extracellular] | several | - | YALI0F17996g | 12077145
fecosterol transport | 56.5326 prot_Q6CET9 [cytoplasm] + fecosterol [extracellular] → fecosterol [cytoplasm] | several | - | YALI0B12980g | 12077145
fecosterol transport (reversible) | 56.5326 prot_Q6CET9 [cytoplasm] + fecosterol [cytoplasm] → fecosterol [extracellular] | several | - | YALI0B12980g | 12077145
fecosterol transport | 77.2995 prot_Q6CBB8 [cytoplasm] + fecosterol [extracellular] → fecosterol [cytoplasm] | several | - | YALI0C20265g | 12077145
fecosterol transport (reversible) | 77.2995 prot_Q6CBB8 [cytoplasm] + fecosterol [cytoplasm] → fecosterol [extracellular] | several | - | YALI0C20265g | 12077145
fecosterol transport | 63.6817 prot_Q6C5V9 [cytoplasm] + fecosterol [extracellular] → fecosterol [cytoplasm] | several | - | YALI0E14729g | 12077145
fecosterol transport (reversible) | 63.6817 prot_Q6C5V9 [cytoplasm] + fecosterol [cytoplasm] → fecosterol [extracellular] | several | - | YALI0E14729g | 12077145
fecosterol transport, cytoplasm-ER membrane | fecosterol [cytoplasm] → fecosterol [endoplasmic reticulum membrane] | several | - | - | -
fecosterol transport, cytoplasm-ER membrane (reversible) | fecosterol [endoplasmic reticulum membrane] → fecosterol [cytoplasm] | several | - | - | -
fecosterol transport, ER membrane-lipid particle | fecosterol [endoplasmic reticulum membrane] → fecosterol [lipid particle] | several | - | - | -
fecosterol transport, ER membrane-lipid particle (reversible) | fecosterol [lipid particle] → fecosterol [endoplasmic reticulum membrane] | several | - | - | -
lanosterol transport | 9.29748 prot_Q6C1A3 [cytoplasm] + lanosterol [extracellular] → lanosterol [cytoplasm] | several | - | YALI0F17996g | 12077145
lanosterol transport (reversible) | 9.58092 prot_Q6C5V9 [cytoplasm] + lanosterol [cytoplasm] → lanosterol [extracellular] | several | - | YALI0E14729g | 12077145
lanosterol transport | 9.58092 prot_Q6C5V9 [cytoplasm] + lanosterol [extracellular] → lanosterol [cytoplasm] | several | - | YALI0E14729g | 12077145
lanosterol transport (reversible) | 9.29748 prot_Q6C1A3 [cytoplasm] + lanosterol [cytoplasm] → lanosterol [extracellular] | several | - | YALI0F17996g | 12077145
lanosterol transport | 22.4488 prot_Q6C7S1 [cytoplasm] + lanosterol [extracellular] → lanosterol [cytoplasm] | several | - | YALI0D25828g | 12077145
lanosterol transport (reversible) | 22.4488 prot_Q6C7S1 [cytoplasm] + lanosterol [cytoplasm] → lanosterol [extracellular] | several | - | YALI0D25828g | 12077145
lanosterol transport | 7.6542 prot_Q6CFY4 [cytoplasm] + lanosterol [extracellular] → lanosterol [cytoplasm] | several | - | YALI0B02544g | 12077145
lanosterol transport (reversible) | 7.6542 prot_Q6CFY4 [cytoplasm] + lanosterol [cytoplasm] → lanosterol [extracellular] | several | - | YALI0B02544g | 12077145
lanosterol transport | 8.61607 prot_Q6CBB8 [cytoplasm] + lanosterol [extracellular] → lanosterol [cytoplasm] | several | - | YALI0C20265g | 12077145
lanosterol transport (reversible) | 8.61607 prot_Q6CBB8 [cytoplasm] + lanosterol [cytoplasm] → lanosterol [extracellular] | several | - | YALI0C20265g | 12077145
lanosterol transport | 3.02263 prot_Q6CET9 [cytoplasm] + lanosterol [extracellular] → lanosterol [cytoplasm] | several | - | YALI0B12980g | 12077145
lanosterol transport (reversible) | 3.02263 prot_Q6CET9 [cytoplasm] + lanosterol [cytoplasm] → lanosterol [extracellular] | several | - | YALI0B12980g | 12077145
lanosterol transport, cytoplasm-ER membrane | lanosterol [cytoplasm] → lanosterol [endoplasmic reticulum membrane] | several | - | - | -
lanosterol transport, cytoplasm-ER membrane (reversible) | lanosterol [endoplasmic reticulum membrane] → lanosterol [cytoplasm] | several | - | - | -
lanosterol transport, ER membrane-lipid particle | lanosterol [endoplasmic reticulum membrane] → lanosterol [lipid particle] | several | - | - | -
lanosterol transport, ER membrane-lipid particle (reversible) | lanosterol [lipid particle] → lanosterol [endoplasmic reticulum membrane] | several | - | - | -
usage_prot_Q6C1A9 | prot_pool → prot_Q6C1A9 | cytoplasm | - | YALI0F17820g | -
usage_prot_Q6C1B7 | prot_pool → prot_Q6C1B7 | cytoplasm | - | YALI0F17644g | -
usage_prot_Q6C1E0 | prot_pool → prot_Q6C1E0 | cytoplasm | - | YALI0F17138g | -
usage_prot_Q6C1F0 | prot_pool → prot_Q6C1F0 | cytoplasm | - | YALI0F16896g | -
ammonia transport | 1.01989 prot_Q6C1F0 [cytoplasm] + ammonium [extracellular] → ammonium [cytoplasm] | several | - | YALI0F16896g | 12966084
ammonia transport (reversible) | 1.01989 prot_Q6C1F0 [cytoplasm] + ammonium [cytoplasm] → ammonium [extracellular] | several | - | YALI0F16896g | 12966084
usage_prot_Q6C1F3 | prot_pool → prot_Q6C1F3 | cytoplasm | - | YALI0F16819g | -
usage_prot_Q6C1F6 | prot_pool → prot_Q6C1F6 | cytoplasm | - | YALI0F16709g | -
usage_prot_Q6C1G6 | prot_pool → prot_Q6C1G6 | cytoplasm | - | YALI0F16423g | -
allantoate uniport | 0.480025 prot_Q6C1G6 [cytoplasm] + allantoate [extracellular] → allantoate [cytoplasm] | several | - | YALI0F16423g | -
usage_prot_Q6C1H2 | prot_pool → prot_Q6C1H2 | cytoplasm | - | YALI0F16291g | -
usage_prot_Q6C1H3 | prot_pool → prot_Q6C1H3 | cytoplasm | - | YALI0F16225g | -
usage_prot_Q6C1H5 | prot_pool → prot_Q6C1H5 | cytoplasm | - | YALI0F16181g | -
usage_prot_Q6C1I4 | prot_pool → prot_Q6C1I4 | cytoplasm | - | YALI0F15983g | -
usage_prot_Q6C1K0 | prot_pool → prot_Q6C1K0 | cytoplasm | - | YALI0F15631g | -
usage_prot_Q6C1K2 | prot_pool → prot_Q6C1K2 | cytoplasm | - | YALI0F15587g | -
usage_prot_Q6C1K5 | prot_pool → prot_Q6C1K5 | cytoplasm | - | YALI0F15433g | -
coenzyme A transport | 0.035989 prot_Q6C1K5 [cytoplasm] + coenzyme A [cytoplasm] → coenzyme A [mitochondrion] | several | - | YALI0F15433g | 11158296
usage_prot_Q6C1K9 | prot_pool → prot_Q6C1K9 | cytoplasm | - | YALI0F15345g | -
usage_prot_Q6C1N6 | prot_pool → prot_Q6C1N6 | cytoplasm | - | YALI0F14729g | -
usage_prot_Q6C1Q9 | prot_pool → prot_Q6C1Q9 | cytoplasm | - | YALI0F14223g | -
phosphate transport | 0.738889 prot_Q6C1Q9 [cytoplasm] + H+ [cytoplasm] + phosphate [cytoplasm] → H+ [mitochondrion] + phosphate [mitochondrion] | several | - | YALI0F14223g | -
usage_prot_Q6C1R8 | prot_pool → prot_Q6C1R8 | cytoplasm | - | YALI0F14025g | -
usage_prot_Q6C1S2 | prot_pool → prot_Q6C1S2 | cytoplasm | - | YALI0F13937g | -
usage_prot_Q6C1T4 | prot_pool → prot_Q6C1T4 | cytoplasm | - | YALI0F13541g | -
usage_prot_Q6C1T8 | prot_pool → prot_Q6C1T8 | cytoplasm | - | YALI0F13453g | -
usage_prot_Q6C1V3 | prot_pool → prot_Q6C1V3 | cytoplasm | - | YALI0F13145g | -
usage_prot_Q6C1W2 | prot_pool → prot_Q6C1W2 | cytoplasm | - | YALI0F12925g | -
ammonia transport | 0.0919313 prot_Q6C1W2 [cytoplasm] + ammonium [extracellular] → ammonium [cytoplasm] | several | - | YALI0F12925g | 12966084
ammonia transport (reversible) | 0.919313 prot_Q6C1W2 [cytoplasm] + ammonium [cytoplasm] → ammonium [extracellular] | several | - | YALI0F12925g | 12966084
usage_prot_Q6C1X0 | prot_pool → prot_Q6C1X0 | cytoplasm | - | YALI0F12749g | -
ceramide-1 hydroxylase (24C) | 0.0126685 prot_Q6C1X0 [cytoplasm] + ceramide-1 (C24) [endoplasmic reticulum] + H+ [endoplasmic reticulum] + NADPH [endoplasmic reticulum] + oxygen [endoplasmic reticulum] → ceramide-2' (C24) [endoplasmic reticulum] + H2O [endoplasmic reticulum] + NADP(+) [endoplasmic reticulum] | several | 1.-.-.- | YALI0F12749g | 18296751, 9368039
ceramide-2' (sphinganine:n-C24:0OH) transport | ceramide-2' (C24) [endoplasmic reticulum] → ceramide-2' (C24) [Golgi] | several | - | - | 12484746
ceramide-2' (sphinganine:n-C24:0OH) transport (reversible) | ceramide-2' (C24) [Golgi] → ceramide-2' (C24) [endoplasmic reticulum] | several | - | - | 12484746
NADP(+) transport (reversible) | NADP(+) [endoplasmic reticulum] → NADP(+) [cytoplasm] | several | - | - | -
D-arabinose 1-dehydrogenase (NADP) | 0.637781 prot_Q6CGV3 + D-arabinose + NADP(+) → D-arabinono-1,4-lactone + H+ + NADPH | cytoplasm | 1.1.1.117 | YALI0A15906g | -
D-arabinose 1-dehydrogenase (NADP) | 0.69924 prot_Q6CFG7 + D-arabinose + NADP(+) → D-arabinono-1,4-lactone + H+ + NADPH | cytoplasm | 1.1.1.117 | YALI0B07117g | -
D-arabinose 1-dehydrogenase (NADP) | 0.165057 prot_Q6CDR7 + D-arabinose + NADP(+) → D-arabinono-1,4-lactone + H+ + NADPH | cytoplasm | 1.1.1.117 | YALI0B21780g | -
D-arabinose 1-dehydrogenase (NADP) | 0.640072 prot_Q6CCI5 + D-arabinose + NADP(+) → D-arabinono-1,4-lactone + H+ + NADPH | cytoplasm | 1.1.1.117 | YALI0C09119g | -
D-arabinose 1-dehydrogenase (NADP) | 0.651488 prot_Q6CC16 + D-arabinose + NADP(+) → D-arabinono-1,4-lactone + H+ + NADPH | cytoplasm | 1.1.1.117 | YALI0C13508g | -
D-arabinose 1-dehydrogenase (NADP) | 0.639569 prot_Q6CAC3 + D-arabinose + NADP(+) → D-arabinono-1,4-lactone + H+ + NADPH | cytoplasm | 1.1.1.117 | YALI0D04092g | -
D-arabinose 1-dehydrogenase (NADP) | 0.164888 prot_Q6C5G1 + D-arabinose + NADP(+) → D-arabinono-1,4-lactone + H+ + NADPH | cytoplasm | 1.1.1.117 | YALI0E18348g | -
D-arabinose 1-dehydrogenase (NADP) | 0.0372024 prot_Q6C2L0 + D-arabinose + NADP(+) → D-arabinono-1,4-lactone + H+ + NADPH | cytoplasm | 1.1.1.117 | YALI0F06974g | -
NADP(+) transport | NADP(+) [cytoplasm] → NADP(+) [endoplasmic reticulum] | several | - | - | -
NADP(+) transport, cytoplasm-ER membrane | NADP(+) [cytoplasm] → NADP(+) [endoplasmic reticulum membrane] | several | - | - | -
NADP(+) transport, cytoplasm-ER membrane (reversible) | NADP(+) [endoplasmic reticulum membrane] → NADP(+) [cytoplasm] | several | - | - | -
NADP(+) transport, cytoplasm-lipid particle | NADP(+) [cytoplasm] → NADP(+) [lipid particle] | several | - | - | -
NADP(+) transport, cytoplasm-lipid particle (reversible) | NADP(+) [lipid particle] → NADP(+) [cytoplasm] | several | - | - | -
ceramide-1 hydroxylase (26C) | 5.36568 prot_Q6C1X0 [cytoplasm] + ceramide-1 (C26) [endoplasmic reticulum] + H+ [endoplasmic reticulum] + NADPH [endoplasmic reticulum] + oxygen [endoplasmic reticulum] → ceramide-2' (C26) [endoplasmic reticulum] + H2O [endoplasmic reticulum] + NADP(+) [endoplasmic reticulum] | several | 1.-.-.- | YALI0F12749g | 18296751, 9368039
ceramide-2' (sphinganine:n-C26:0OH) transport | ceramide-2' (C26) [endoplasmic reticulum] → ceramide-2' (C26) [Golgi] | several | - | - | 12484746
ceramide-2' (sphinganine:n-C26:0OH) transport (reversible) | ceramide-2' (C26) [Golgi] → ceramide-2' (C26) [endoplasmic reticulum] | several | - | - | 12484746
ceramide-3 synthase (24C) | 5.26147 prot_Q6C1X0 [cytoplasm] + ceramide-2 (C24) [endoplasmic reticulum] + H+ [endoplasmic reticulum] + NADPH [endoplasmic reticulum] + oxygen [endoplasmic reticulum] → ceramide-3 (C24) [endoplasmic reticulum] + H2O [endoplasmic reticulum] + NADP(+) [endoplasmic reticulum] | several | 1.-.-.- | YALI0F12749g | 18296751, 9368039
ceramide-4 synthase (24C) | 5.24144 prot_Q6C1X0 [cytoplasm] + ceramide-3 (C24) [endoplasmic reticulum] + H+ [endoplasmic reticulum] + NADPH [endoplasmic reticulum] + oxygen [endoplasmic reticulum] → ceramide-4 (C24) [endoplasmic reticulum] + H2O [endoplasmic reticulum] + NADP(+) [endoplasmic reticulum] | several | 1.-.-.- | YALI0F12749g | 18296751, 9368039
ceramide transport (reversible) | ceramide-4 (C24) [endoplasmic reticulum] → ceramide-4 (C24) [Golgi] | several | - | - | -
ceramide transport | ceramide-4 (C24) [Golgi] → ceramide-4 (C24) [endoplasmic reticulum] | several | - | - | -
ceramide-3 (Phytosphingosine:n-C24:0OH) transport | ceramide-3 (C24) [endoplasmic reticulum] → ceramide-3 (C24) [Golgi] | several | - | - | 12484746
ceramide-3 (Phytosphingosine:n-C24:0OH) transport (reversible) | ceramide-3 (C24) [Golgi] → ceramide-3 (C24) [endoplasmic reticulum] | several | - | - | 12484746
ceramide-3 synthase (26C) | 5.26478 prot_Q6C1X0 [cytoplasm] + ceramide-2 (C26) [endoplasmic reticulum] + H+ [endoplasmic reticulum] + NADPH [endoplasmic reticulum] + oxygen [endoplasmic reticulum] → ceramide-3 (C26) [endoplasmic reticulum] + H2O [endoplasmic reticulum] + NADP(+) [endoplasmic reticulum] | several | 1.-.-.- | YALI0F12749g | 18296751, 9368039
ceramide-4 synthase (26C) | 5.24285 prot_Q6C1X0 [cytoplasm] + ceramide-3 (C26) [endoplasmic reticulum] + H+ [endoplasmic reticulum] + NADPH [endoplasmic reticulum] + oxygen [endoplasmic reticulum] → ceramide-4 (C26) [endoplasmic reticulum] + H2O [endoplasmic reticulum] + NADP(+) [endoplasmic reticulum] | several | 1.-.-.- | YALI0F12749g | 18296751, 9368039
ceramide transport (reversible) | ceramide-4 (C26) [endoplasmic reticulum] → ceramide-4 (C26) [Golgi] | several | - | - | -
ceramide transport | ceramide-4 (C26) [Golgi] → ceramide-4 (C26) [endoplasmic reticulum] | several | - | - | -
ceramide-3 (Phytosphingosine:n-C26:0OH) transport | ceramide-3 (C26) [endoplasmic reticulum] → ceramide-3 (C26) [Golgi] | several | - | - | 12484746
ceramide-3 (Phytosphingosine:n-C26:0OH) transport (reversible) | ceramide-3 (C26) [Golgi] → ceramide-3 (C26) [endoplasmic reticulum] | several | - | - | 12484746
usage_prot_Q6C1X5 | prot_pool → prot_Q6C1X5 | cytoplasm | - | YALI0F12639g | -
usage_prot_Q6C1Z1 | prot_pool → prot_Q6C1Z1 | cytoplasm | - | YALI0F12199g | -
usage_prot_Q6C1Z2 | prot_pool → prot_Q6C1Z2 | cytoplasm | - | YALI0F12177g | -
usage_prot_Q6C1Z6 | prot_pool → prot_Q6C1Z6 | cytoplasm | - | YALI0F12089g | -
usage_prot_Q6C203 | prot_pool → prot_Q6C203 | cytoplasm | - | YALI0F11935g | -
usage_prot_Q6C211 | prot_pool → prot_Q6C211 | cytoplasm | - | YALI0F11759g | -
usage_prot_Q6C216 | prot_pool → prot_Q6C216 | cytoplasm | - | YALI0F11649g | -
usage_prot_Q6C219 | prot_pool → prot_Q6C219 | cytoplasm | - | YALI0F11583g | -
usage_prot_Q6C231 | prot_pool → prot_Q6C231 | cytoplasm | - | YALI0F11297g | -
usage_prot_Q6C234 | prot_pool → prot_Q6C234 | cytoplasm | - | YALI0F11231g | -
usage_prot_Q6C246 | prot_pool → prot_Q6C246 | cytoplasm | - | YALI0F10923g | -
usage_prot_Q6C282 | prot_pool → prot_Q6C282 | cytoplasm | - | YALI0F10010g | -
1-acyl-sn-gylcerol-3-phosphate acyltransferase | acyl-CoA [lipid particle] + 1-acyl-sn-glycerol 3-phosphate [lipid particle] + 0.00161707 prot_Q6C282 [cytoplasm] → phosphatidate [lipid particle] + coenzyme A [lipid particle] | several | 2.3.1.51 | YALI0F10010g | -
usage_prot_Q6C284 | prot_pool → prot_Q6C284 | cytoplasm | - | YALI0F09966g | -
usage_prot_Q6C296 | prot_pool → prot_Q6C296 | cytoplasm | - | YALI0F09625g | -
usage_prot_Q6C297 | prot_pool → prot_Q6C297 | cytoplasm | - | YALI0F09603g | -
usage_prot_Q6C299 | prot_pool → prot_Q6C299 | cytoplasm | - | YALI0F09559g | -
usage_prot_Q6C2A4 | prot_pool → prot_Q6C2A4 | cytoplasm | - | YALI0F09449g | -
usage_prot_Q6C2A7 | prot_pool → prot_Q6C2A7 | cytoplasm | - | YALI0F09405g | -
usage_prot_Q6C2B0 | prot_pool → prot_Q6C2B0 | cytoplasm | - | YALI0F09339g | -
cytidylate kinase (CMP) | 0.0161213 prot_Q6C2B0 + ATP + CMP → ADP + CDP | cytoplasm | - | YALI0F09339g | -
CDP transport | CDP [cytoplasm] → CDP [nucleus] | several | - | - | -
CDP transport (reversible) | CDP [nucleus] → CDP [cytoplasm] | several | - | - | -
CDP transport, cytoplasm-ER membrane | CDP [cytoplasm] → CDP [endoplasmic reticulum membrane] | several | - | - | -
CDP transport, cytoplasm-ER membrane (reversible) | CDP [endoplasmic reticulum membrane] → CDP [cytoplasm] | several | - | - | -
cytidylate kinase (dCMP) | 0.0905441 prot_Q6C2B0 + ATP + dCMP → ADP + dCDP | cytoplasm | - | YALI0F09339g | -
cytidylate kinase (dCMP) (reversible) | 0.0161213 prot_Q6C2B0 + ADP + dCDP → ATP + dCMP | cytoplasm | - | YALI0F09339g | -
dCDP transport | dCDP [cytoplasm] → dCDP [nucleus] | several | - | - | -
dCDP transport (reversible) | dCDP [nucleus] → dCDP [cytoplasm] | several | - | - | -
deoxyadenylate kinase | 0.0161213 prot_Q6C2B0 + ATP + dAMP → ADP + dADP | cytoplasm | - | YALI0F09339g | -
dADP transport | dADP [cytoplasm] → dADP [nucleus] | several | - | - | -
dADP transport (reversible) | dADP [nucleus] → dADP [cytoplasm] | several | - | - | -
deoxyadenylate kinase (reversible) | 0.0161213 prot_Q6C2B0 + ADP + dADP → ATP + dAMP | cytoplasm | - | YALI0F09339g | -
usage_prot_Q6C2B3 | prot_pool → prot_Q6C2B3 | cytoplasm | - | YALI0F09273g | -
usage_prot_Q6C2B4 | prot_pool → prot_Q6C2B4 | cytoplasm | - | YALI0F09251g | -
usage_prot_Q6C2B5 | prot_pool → prot_Q6C2B5 | cytoplasm | - | YALI0F09229g | -
usage_prot_Q6C2C1 | prot_pool → prot_Q6C2C1 | cytoplasm | - | YALI0F09097g | -
usage_prot_Q6C2D8 | prot_pool → prot_Q6C2D8 | cytoplasm | - | YALI0F08723g | -
usage_prot_Q6C2D9 | prot_pool → prot_Q6C2D9 | cytoplasm | - | YALI0F08701g | -
usage_prot_Q6C2E3 | prot_pool → prot_Q6C2E3 | cytoplasm | - | YALI0F08613g | -
usage_prot_Q6C2F2 | prot_pool → prot_Q6C2F2 | cytoplasm | - | YALI0F08415g | -
usage_prot_Q6C2F8 | prot_pool → prot_Q6C2F8 | cytoplasm | - | YALI0F08283g | -
usage_prot_Q6C2F9 | prot_pool → prot_Q6C2F9 | cytoplasm | - | YALI0F08217g | -
usage_prot_Q6C2G0 | prot_pool → prot_Q6C2G0 | cytoplasm | - | YALI0F08195g | -
hydrogen peroxide reductase (thioredoxin) | 9.2232e-06 prot_Q6C2G0 [cytoplasm] + 3.70458e-06 prot_Q6C399 [cytoplasm] + hydrogen peroxide [mitochondrion] + TRX1 [mitochondrion] → 2 H2O [mitochondrion] + TRX1 disulphide [mitochondrion] | several | 1.11.1.15 | YALI0F08195g and YALI0F01496g | 10821871
usage_prot_Q6C2H6 | prot_pool → prot_Q6C2H6 | cytoplasm | - | YALI0F07821g | -
usage_prot_Q6C2I1 | prot_pool → prot_Q6C2I1 | cytoplasm | - | YALI0F07711g | -
usage_prot_Q6C2K7 | prot_pool → prot_Q6C2K7 | cytoplasm | - | YALI0F07062g | -
putrescine transport | 14.7659 prot_Q6C2K7 [cytoplasm] + H+ [cytoplasm] + putrescine [extracellular] → H+ [extracellular] + putrescine [cytoplasm] | several | - | YALI0F07062g | 9920864
putrescine transport (reversible) | 3.03513 prot_Q6CGW3 [cytoplasm] + H+ [extracellular] + putrescine [cytoplasm] → H+ [cytoplasm] + putrescine [extracellular] | several | - | YALI0A15576g | 9920864
putrescine transport | 3.03513 prot_Q6CGW3 [cytoplasm] + H+ [cytoplasm] + putrescine [extracellular] → H+ [extracellular] + putrescine [cytoplasm] | several | - | YALI0A15576g | 9920864
putrescine transport (reversible) | 14.7659 prot_Q6C2K7 [cytoplasm] + H+ [extracellular] + putrescine [cytoplasm] → H+ [cytoplasm] + putrescine [extracellular] | several | - | YALI0F07062g | 9920864
putrescine transport | 3.03513 prot_Q6CGW3 [cytoplasm] + H+ [vacuole] + putrescine [cytoplasm] → H+ [cytoplasm] + putrescine [vacuole] | several | - | YALI0A15576g | 11171066
putrescine transport (reversible) | 3.03513 prot_Q6CGW3 [cytoplasm] + H+ [cytoplasm] + putrescine [vacuole] → H+ [vacuole] + putrescine [cytoplasm] | several | - | YALI0A15576g | 11171066
putrescine transport | 14.7659 prot_Q6C2K7 [cytoplasm] + H+ [vacuole] + putrescine [cytoplasm] → H+ [cytoplasm] + putrescine [vacuole] | several | - | YALI0F07062g | 11171066
putrescine transport (reversible) | 14.7659 prot_Q6C2K7 [cytoplasm] + H+ [cytoplasm] + putrescine [vacuole] → H+ [vacuole] + putrescine [cytoplasm] | several | - | YALI0F07062g | 11171066
spermine transport | 32.0132 prot_Q6C2K7 [cytoplasm] + H+ [cytoplasm] + spermine [extracellular] → H+ [extracellular] + spermine [cytoplasm] | several | - | YALI0F07062g | 9920864
spermine transport (reversible) | 2.72322 prot_Q6CGW3 [cytoplasm] + H+ [extracellular] + spermine [cytoplasm] → H+ [cytoplasm] + spermine [extracellular] | several | - | YALI0A15576g | 9920864
spermine transport | 2.72322 prot_Q6CGW3 [cytoplasm] + H+ [cytoplasm] + spermine [extracellular] → H+ [extracellular] + spermine [cytoplasm] | several | - | YALI0A15576g | 9920864
spermine transport (reversible) | 54.5189 prot_Q6CDU4 [cytoplasm] + H+ [extracellular] + spermine [cytoplasm] → H+ [cytoplasm] + spermine [extracellular] | several | - | YALI0B21142g | 9920864
spermine transport | 54.5189 prot_Q6CDU4 [cytoplasm] + H+ [cytoplasm] + spermine [extracellular] → H+ [extracellular] + spermine [cytoplasm] | several | - | YALI0B21142g | 9920864
spermine transport (reversible) | 32.0132 prot_Q6C2K7 [cytoplasm] + H+ [extracellular] + spermine [cytoplasm] → H+ [cytoplasm] + spermine [extracellular] | several | - | YALI0F07062g | 9920864
spermine transport | 2.72322 prot_Q6CGW3 [cytoplasm] + H+ [vacuole] + spermine [cytoplasm] → H+ [cytoplasm] + spermine [vacuole] | several | - | YALI0A15576g | 11171066
spermine transport (reversible) | 2.72322 prot_Q6CGW3 [cytoplasm] + H+ [cytoplasm] + spermine [vacuole] → H+ [vacuole] + spermine [cytoplasm] | several | - | YALI0A15576g | 11171066
spermine transport | 54.5189 prot_Q6CDU4 [cytoplasm] + H+ [vacuole] + spermine [cytoplasm] → H+ [cytoplasm] + spermine [vacuole] | several | - | YALI0B21142g | 11171066
spermine transport (reversible) | 54.5189 prot_Q6CDU4 [cytoplasm] + H+ [cytoplasm] + spermine [vacuole] → H+ [vacuole] + spermine [cytoplasm] | several | - | YALI0B21142g | 11171066
spermine transport | 32.0132 prot_Q6C2K7 [cytoplasm] + H+ [vacuole] + spermine [cytoplasm] → H+ [cytoplasm] + spermine [vacuole] | several | - | YALI0F07062g | 11171066
spermine transport (reversible) | 32.0132 prot_Q6C2K7 [cytoplasm] + H+ [cytoplasm] + spermine [vacuole] → H+ [vacuole] + spermine [cytoplasm] | several | - | YALI0F07062g | 11171066
usage_prot_Q6C2L0 | prot_pool → prot_Q6C2L0 | cytoplasm | - | YALI0F06974g | -
usage_prot_Q6C2L4 | prot_pool → prot_Q6C2L4 | cytoplasm | - | YALI0F06842g | -
pantothenate transport | 3.4315 prot_Q6C2L4 [cytoplasm] + (R)-pantothenate [extracellular] + H+ [extracellular] → (R)-pantothenate [cytoplasm] + H+ [cytoplasm] | several | - | YALI0F06842g | -
pantothenate transport (reversible) | 3.4315 prot_Q6C2L4 [cytoplasm] + (R)-pantothenate [cytoplasm] + H+ [cytoplasm] → (R)-pantothenate [extracellular] + H+ [extracellular] | several | - | YALI0F06842g | -
usage_prot_Q6C2L5 | prot_pool → prot_Q6C2L5 | cytoplasm | - | YALI0F06820g | -
usage_prot_Q6C2M0 | prot_pool → prot_Q6C2M0 | cytoplasm | - | YALI0F06710g | -
usage_prot_Q6C2M6 | prot_pool → prot_Q6C2M6 | cytoplasm | - | YALI0F06578g | -
usage_prot_Q6C2N1 | prot_pool → prot_Q6C2N1 | cytoplasm | - | YALI0F06468g | -
usage_prot_Q6C2N3 | prot_pool → prot_Q6C2N3 | cytoplasm | - | YALI0F06424g | -
usage_prot_Q6C2Q4 | prot_pool → prot_Q6C2Q4 | cytoplasm | - | YALI0F05984g | -
usage_prot_Q6C2Q5 | prot_pool → prot_Q6C2Q5 | cytoplasm | - | YALI0F05962g | -
usage_prot_Q6C2Q9 | prot_pool → prot_Q6C2Q9 | cytoplasm | - | YALI0F05874g | -
usage_prot_Q6C2S1 | prot_pool → prot_Q6C2S1 | cytoplasm | - | YALI0F05632g | -
usage_prot_Q6C2S2 | prot_pool → prot_Q6C2S2 | cytoplasm | - | YALI0F05610g | -
usage_prot_Q6C2S7 | prot_pool → prot_Q6C2S7 | cytoplasm | - | YALI0F05500g | -
CTP transport | 0.365941 prot_Q6C2S7 [cytoplasm] + CMP [mitochondrion] + CTP [cytoplasm] + H+ [cytoplasm] → CMP [cytoplasm] + CTP [mitochondrion] + H+ [mitochondrion] | several | - | YALI0F05500g | 16844075
CTP transport, mitochondrion-mitochondrial membrane | CTP [mitochondrion] → CTP [mitochondrial membrane] | several | - | - | -
CTP transport, mitochondrion-mitochondrial membrane (reversible) | CTP [mitochondrial membrane] → CTP [mitochondrion] | several | - | - | -
CTP/CMP antiport | 0.365941 prot_Q6C2S7 [cytoplasm] + CMP [mitochondrion] + CTP [cytoplasm] + 2 H+ [cytoplasm] → CMP [cytoplasm] + CTP [mitochondrion] + 2 H+ [mitochondrion] | several | - | YALI0F05500g | 16194150
UTP transport | 0.29679 prot_Q6C2S7 [cytoplasm] + FMN [mitochondrion] + H+ [cytoplasm] + UMP [mitochondrion] + UTP [cytoplasm] → FMN [cytoplasm] + H+ [mitochondrion] + UMP [cytoplasm] + UTP [mitochondrion] | several | - | YALI0F05500g | 16844075
UMP transport | UMP [cytoplasm] → UMP [nucleus] | several | - | - | -
UMP transport (reversible) | UMP [nucleus] → UMP [cytoplasm] | several | - | - | -
UTP/UMP antiport | 0.610281 prot_Q6C2S7 [cytoplasm] + 2 H+ [cytoplasm] + UMP [mitochondrion] + UTP [cytoplasm] → 2 H+ [mitochondrion] + UMP [cytoplasm] + UTP [mitochondrion] | several | - | YALI0F05500g | 16194150
usage_prot_Q6C2T9 | prot_pool → prot_Q6C2T9 | cytoplasm | - | YALI0F05214g | -
usage_prot_Q6C2U0 | prot_pool → prot_Q6C2U0 | cytoplasm | - | YALI0F05192g | -
usage_prot_Q6C2U7 | prot_pool → prot_Q6C2U7 | cytoplasm | - | YALI0F05038g | -
usage_prot_Q6C2V6 | prot_pool → prot_Q6C2V6 | cytoplasm | - | YALI0F04774g | -
usage_prot_Q6C2W9 | prot_pool → prot_Q6C2W9 | cytoplasm | - | YALI0F04444g | -
usage_prot_Q6C2X2 | prot_pool → prot_Q6C2X2 | cytoplasm | - | YALI0F04378g | -
usage_prot_Q6C2Y0 | prot_pool → prot_Q6C2Y0 | cytoplasm | - | YALI0F04169g | -
usage_prot_Q6C2Y3 | prot_pool → prot_Q6C2Y3 | cytoplasm | - | YALI0F04103g | -
usage_prot_Q6C2Y4 | prot_pool → prot_Q6C2Y4 | cytoplasm | - | YALI0F04095g | -
usage_prot_Q6C2Y8 | prot_pool → prot_Q6C2Y8 | cytoplasm | - | YALI0F04015g | -
usage_prot_Q6C307 | prot_pool → prot_Q6C307 | cytoplasm | - | YALI0F03597g | -
usage_prot_Q6C309 | prot_pool → prot_Q6C309 | cytoplasm | - | YALI0F03567g | -
usage_prot_Q6C325 | prot_pool → prot_Q6C325 | cytoplasm | - | YALI0F03201g | -
usage_prot_Q6C326 | prot_pool → prot_Q6C326 | cytoplasm | - | YALI0F03179g | -
usage_prot_Q6C336 | prot_pool → prot_Q6C336 | cytoplasm | - | YALI0F02937g | -
lysoPI acyltransferase, ER membrane | sn-2-acyl-1-lysophosphatidylinositol [endoplasmic reticulum membrane] + acyl-CoA [endoplasmic reticulum membrane] + 0.870064 prot_Q6C336 [cytoplasm] → 1-phosphatidyl-1D-myo-inositol [endoplasmic reticulum membrane] + coenzyme A [endoplasmic reticulum membrane] | several | 2.3.-.- | YALI0F02937g | 22345606